One subsystem of 1637509.0 (lanl/friendlyNets), a genome-scale metabolic model of Acinetobacter sp. N54.MGS-139: 3 reactions and 4 genes.
The model file names no subsystems; reactions are grouped by the subsystem or pathway that their identifiers have in BiGG, VMH, KEGG or MetaCyc, so a group may be only a fragment of its pathway.

reaction | equation | compartment | EC | gene rule | PMID
ATP:D-fructose-1-phosphate 6-phosphotransferase | ATP + D-fructose-1-phosphate => D-fructose-1,6-bisphosphate + ADP + H+ | cytosol | 2.7.1.56 | WP_017480977.1 | -
D-Fructose 1-phosphate D-glyceraldehyde-3-phosphate-lyase | D-fructose-1-phosphate <=> D-Glyceraldehyde + Glycerone-phosphate | cytosol | 4.1.2.13 | WP_002121428.1 | -
D-Mannose 6-phosphate 1,6-phosphomutase | D-mannose-6-phosphate <=> D-Mannose1-phosphate | cytosol | 5.4.2.8 | WP_005803137.1 or WP_000209935.1 | -

Subsystem: Fructose and mannose metabolism